One subsystem of Pseudomonas putida KT2440 merged with RP_model_1_4 (brsynth/rptools), a genome-scale metabolic model of Pseudomonas putida KT2440: 3 reactions and 3 genes.

1. RBC34FA4D, EC 4.3.1.3
   L-histidine => NH4(+) + trans-urocanate  (cytoplasm)
   Genes: HUTH_PSEPK

2. R433748A3, EC 4.2.1.49
   H2O + trans-urocanate => 4-imidazolone-5-propanoate  (cytoplasm)
   Genes: HUTU_PSEPK

3. R4A2BD974, EC 3.5.2.7
   H2O + 4-imidazolone-5-propanoate => N-formimidoyl-L-glutamate  (cytoplasm)
   Genes: HUTI_PSEPK

Genes: HUTU_PSEPK, HUTI_PSEPK, HUTH_PSEPK

Subsystem: metacyc:L-histidine degradation I